One subsystem of Stanieria-Cyanosphaera (paromita98/RECONSTRUCTION-OF-GENOME-SCALE-METABOLIC-MODEL), a genome-scale metabolic model of Stanieria cyanosphaera: 9 reactions and 4 genes.

reaction | equation | compartment | EC | gene rule | PMID
L-Arginine amidinohydrolase | H2O + L-Arginine -> Urea + Ornithine | cytosol | 3.5.3.1 | - | -
L-Ornithine:2-oxo-acid aminotransferase | 2-Oxoglutarate + Ornithine <-> L-Glutamate + L-Glutamate5-semialdehyde | cytosol | 2.6.1.13 | - | -
ATP:L-glutamate 5-phosphotransferase | ATP + L-Glutamate <-> ADP + L-Glutamyl 5-phosphate | cytosol | 2.7.2.11 | NC_019748_1_3544501_3545604 | -
L-glutamate-5-semialdehyde:NADP+ 5-oxidoreductase (phosphorylating) | H+ + NADPH + L-Glutamyl 5-phosphate -> Phosphate + NADP + L-Glutamate5-semialdehyde | cytosol | 1.2.1.41 | NC_019748_1_1988367_1989584 or NC_019748_1_3974455_3975576 | -
L-glutamate 5-semialdehyde dehydratase (spontaneous) | L-Glutamate5-semialdehyde -> H2O + H+ + 1-Pyrroline-5-carboxylate | cytosol | - | - | -
L-ornithine:2-oxoglutarate aminotransferase | 2-Oxoglutarate + Ornithine -> H2O + H+ + L-Glutamate + 3,4-Dihydro-2H-Pyrrole-2-carboxylate | cytosol | 2.6.1.13 | - | -
(S)-4-Amino-5-oxopentanoate:NADP+ 5-oxidoreductase | NADPH + L-Glutamyl 1-phosphate -> Phosphate + NADP + L-Glutamate1-semialdehyde | cytosol | 1.2.1.41 | NC_019748_1_1988367_1989584 or NC_019748_1_3974455_3975576 | -
L-erythro-4-Hydroxyglutamate:NAD+ oxidoreductase | 2 H+ + NADH + 4-Hydroxy-L-glutamate <-> H2O + NAD + L-4-Hydroxyglutamatesemialdehyde | cytosol | 1.2.1.88, 1.5.1.12 | NC_019748_1_2866264_2867790 | -
proline oxidase | L-Proline + Ubiquinone-8 -> H+ + 1-Pyrroline-5-carboxylate + Ubiquinol-8 | cytosol | 1.5.1.2 | - | -

Genes: NC_019748_1_3544501_3545604, NC_019748_1_1988367_1989584, NC_019748_1_3974455_3975576, NC_019748_1_2866264_2867790

Subsystem: L-Ndelta-acetylornithine biosynthesis